Purine and Pyrimidine Biosynthesis in Saccharomyces cerevisiae S288C
Subsystem of Results_151012_ethanol_0.25_iMM904_NADcorrected_1127_FTHFLm (tlawrence3/Tasmanian-Devil), a genome-scale metabolic model of Saccharomyces cerevisiae S288C. It holds 6 reactions and 7 genes.
The model file names no subsystems; reactions are grouped by the subsystem or pathway that their identifiers have in BiGG, VMH, KEGG or MetaCyc, so a group may be only a fragment of its pathway.

1. Aspartate carbamoyltransferase, EC 2.1.3.2
   L_Aspartate + Carbamoyl_phosphate → N Carbamoyl L aspartate + H + Phosphate  (cytosol)
   Genes: URA2

2. Dihydroorotase, EC 3.5.2.3
   S Dihydroorotate + H2O ⇌ N Carbamoyl L aspartate + H  (cytosol)
   Genes: URA4 or URA2

3. ATP adenylyltransferase, EC 2.7.7.53
   ADP + ATP + H → P1 P4 Bis 5 adenosyl tetraphosphate + Phosphate  (cytosol)
   Genes: APA2

4. Dihydoorotic acid dehydrogenase  irreversible, EC 1.3.99.11
   S Dihydroorotate + O2 → Hydrogen_peroxide + Orotate  (cytosol)
   Genes: URA1

5. Orotate phosphoribosyltransferase, EC 2.4.2.10
   Orotidine 5 phosphate + Diphosphate ⇌ Orotate + 5 Phospho alpha D ribose 1 diphosphate  (cytosol)
   Genes: URA5 or URA10

6. Orotidine-5'-phosphate decarboxylase, EC 4.1.1.23
   H + Orotidine 5 phosphate → CO2 + UMP  (cytosol)
   Genes: URA3

Genes: URA2, APA2, URA1, URA4, URA3, URA5, URA10